Plant polysaccharide degradation in Phocaeicola massiliensis
Subsystem of Bacteroides_massiliensis_B846dnLKV334 (opencobra/cobratoolbox), a genome-scale metabolic model of Phocaeicola massiliensis. It holds 6 reactions and 14 genes.

1. Alpha-galactosidase (EC 3.2.1.22) (MANA4)
   H2O + mannotriose (beta-1,4) ⇌ D-Galactose + Melibiose  (cytosol)
   Genes: g.29559.CDS.2462

2. a-galactosidase (stachyose) (STYSGH)
   H2O + Stachyose ⇌ D-Galactose + Raffinose  (cytosol)
   Genes: g.29559.CDS.2462

3. Raffinose galactohydrolase (RAFGH), EC 3.2.1, 3.2.1.22
   H2O + Raffinose → D-Galactose + Sucrose  (cytosol)
   Genes: g.29559.CDS.2462

4. sucrose hydrolyzing enzyme (SUCR), EC 2.4.1.10, 2.4.1.4, 2.4.1.9
   H2O + Sucrose → D-glucose + D-Fructose  (cytosol)
   Genes: g.29559.CDS.3478 or g.29559.CDS.512 or g.29559.CDS.3944 or g.29559.CDS.2214 or g.29559.CDS.3597 or g.29559.CDS.590 or g.29559.CDS.2427 or g.29559.CDS.313 or g.29559.CDS.900 or g.29559.CDS.3320 or g.29559.CDS.3600 or g.29559.CDS.855

5. raffinose hydrolyzing enzyme (RAFH), EC 3.2.1.26
   H2O + Raffinose → D-Fructose + Melibiose  (cytosol)
   Genes: g.29559.CDS.3191

6. a-galactosidase (melibiose) (GALS3), EC 3.2.1.22
   H2O + Melibiose → D-glucose + D-Galactose  (cytosol)
   Genes: g.29559.CDS.2462

Genes: g.29559.CDS.2462, g.29559.CDS.3191, g.29559.CDS.3478, g.29559.CDS.512, g.29559.CDS.3944, g.29559.CDS.2214, g.29559.CDS.3597, g.29559.CDS.590, g.29559.CDS.2427, g.29559.CDS.313, g.29559.CDS.900, g.29559.CDS.3320, g.29559.CDS.3600, g.29559.CDS.855